Cardiolipin Biosynthesis CL(20:4(5Z,8Z,11Z,14Z)/20:4(8Z,11Z,14Z,17Z)/20:4(8Z,11Z,14Z,17Z)/20:4(8Z,11Z,14Z,17Z)) (SMP0100021, PW101044)

Organism: Drosophila melanogaster
Category: Metabolite Pathway / Metabolic

Summary
Cardiolipin (CL) is an important component of the inner mitochondrial membrane where it constitutes about 20% of the total lipid composition. It is essential for the optimal function of numerous enzymes that are involved in mitochondrial energy metabolism (Wikipedia). Cardiolipin biosynthesis occurs mainly in the mitochondria, but there also exists an alternative synthesis route for CDP-diacylglycerol that takes place in the endoplasmic reticulum. This second route may supplement this pathway. All membrane-localized enzymes are coloured dark green in the image. First, dihydroxyacetone phosphate (or glycerone phosphate) from glycolysis is used by the cytosolic enzyme glycerol-3-phosphate dehydrogenase [NAD(+)] to synthesize sn-glycerol 3-phosphate. Second, the mitochondrial outer membrane enzyme glycerol-3-phosphate acyltransferase esterifies an acyl-group to the sn-1 position of sn-glycerol 3-phosphate to form 1-acyl-sn-glycerol 3-phosphate (lysophosphatidic acid or LPA). Third, the enzyme 1-acyl-sn-glycerol-3-phosphate acyltransferase converts LPA into phosphatidic acid (PA or 1,2-diacyl-sn-glycerol 3-phosphate) by esterifying an acyl-group to the sn-2 position of the glycerol backbone. PA is then transferred to the inner mitochondrial membrane to continue cardiolipin synthesis. Fourth, magnesium-dependent phosphatidate cytidylyltransferase catalyzes the conversion of PA into CDP-diacylglycerol. Fifth, CDP-diacylglycerol--glycerol-3-phosphate 3-phosphatidyltransferase synthesizes phosphatidylglycerophosphate (PGP). Sixth, phosphatidylglycerophosphatase and protein-tyrosine phosphatase dephosphorylates PGP to form phosphatidylglycerol (PG). Last, cardiolipin synthase catalyzes the synthesis of cardiolipin by transferring a phosphatidyl group from a second CDP-diacylglycerol to PG. It requires a divalent metal cation cofactor.

Proteins
Phosphatidate cytidylyltransferase (CdsA-RA, B6IDT4); BcDNA.GH07066 (mino, Q9Y137); 1-acyl-sn-glycerol-3-phosphate acyltransferase (Agpat1, Q9VYJ4); Glycerol-3-phosphate dehydrogenase [NAD(+)], cytoplasmic (Gpdh, Q9VML0); CDP-diacylglycerol--glycerol-3-phosphate 3-phosphatidyltransferase (PL D, Q9VE36); Phosphatidylglycerophosphatase and protein-tyrosine phosphatase 1 (PTPMT1, Q9VCI6); Probable cardiolipin synthase (CMP-forming) (CLS, Q9VBN4)

Metabolites
Arachidonyl-CoA; CDP-DG(20:4(5Z,8Z,11Z,14Z)/20:4(8Z,11Z,14Z,17Z)); CDP-DG(20:4(8Z,11Z,14Z,17Z)/20:4(8Z,11Z,14Z,17Z)); CL(20:4(5Z,8Z,11Z,14Z)/20:4(8Z,11Z,14Z,17Z)/20:4(8Z,11Z,14Z,17Z)/20:4(8Z,11Z,14Z,17Z)); Coenzyme A; Cytidine monophosphate; Cytidine triphosphate; Dihydroxyacetone phosphate; Eicosatetraenoyl-CoA; Glycerol 3-phosphate; Hydrogen Ion; LPA(20:4(5Z,8Z,11Z,14Z)/0:0); NAD; NADH; PA(20:4(5Z,8Z,11Z,14Z)/20:4(8Z,11Z,14Z,17Z)); PG(20:4(5Z,8Z,11Z,14Z)/20:4(8Z,11Z,14Z,17Z)); PGP(20:4(5Z,8Z,11Z,14Z)/20:4(8Z,11Z,14Z,17Z)); Phosphate; Pyrophosphate; Water

Reactions
1. NADH + Dihydroxyacetone phosphate + Hydrogen Ion => NAD + Glycerol 3-phosphate; enzyme: Glycerol-3-phosphate dehydrogenase [NAD(+)], cytoplasmic (Gpdh)
2. Arachidonyl-CoA + Glycerol 3-phosphate => Coenzyme A + LPA(20:4(5Z,8Z,11Z,14Z)/0:0); enzyme: BcDNA.GH07066 (mino)
3. LPA(20:4(5Z,8Z,11Z,14Z)/0:0) + Eicosatetraenoyl-CoA => Coenzyme A + PA(20:4(5Z,8Z,11Z,14Z)/20:4(8Z,11Z,14Z,17Z)); enzyme: 1-acyl-sn-glycerol-3-phosphate acyltransferase (Agpat1)
4. Transport: PA(20:4(5Z,8Z,11Z,14Z)/20:4(8Z,11Z,14Z,17Z)) [Mitochondrial Outer Membrane] => PA(20:4(5Z,8Z,11Z,14Z)/20:4(8Z,11Z,14Z,17Z)) [Mitochondrial Inner Membrane]
5. Cytidine triphosphate + PA(20:4(5Z,8Z,11Z,14Z)/20:4(8Z,11Z,14Z,17Z)) => Pyrophosphate + CDP-DG(20:4(5Z,8Z,11Z,14Z)/20:4(8Z,11Z,14Z,17Z)); enzyme: Phosphatidate cytidylyltransferase (CdsA-RA); EC 2.7.7.41
6. Glycerol 3-phosphate + CDP-DG(20:4(5Z,8Z,11Z,14Z)/20:4(8Z,11Z,14Z,17Z)) => Cytidine monophosphate + PGP(20:4(5Z,8Z,11Z,14Z)/20:4(8Z,11Z,14Z,17Z)); enzyme: CDP-diacylglycerol--glycerol-3-phosphate 3-phosphatidyltransferase (PL D); EC 2.7.8.5
7. Water + PGP(20:4(5Z,8Z,11Z,14Z)/20:4(8Z,11Z,14Z,17Z)) => PG(20:4(5Z,8Z,11Z,14Z)/20:4(8Z,11Z,14Z,17Z)) + Phosphate; enzyme: Phosphatidylglycerophosphatase and protein-tyrosine phosphatase 1 (PTPMT1)
8. PG(20:4(5Z,8Z,11Z,14Z)/20:4(8Z,11Z,14Z,17Z)) + CDP-DG(20:4(8Z,11Z,14Z,17Z)/20:4(8Z,11Z,14Z,17Z)) => Cytidine monophosphate + CL(20:4(5Z,8Z,11Z,14Z)/20:4(8Z,11Z,14Z,17Z)/20:4(8Z,11Z,14Z,17Z)/20:4(8Z,11Z,14Z,17Z)); enzyme: Probable cardiolipin synthase (CMP-forming) (CLS)

Linked pathways
Glycolysis via Dihydroxyacetone phosphate

References
PMID 21676256, PMID 22409430, PMID 21985965, PMID 10731132, PMID 12537568, PMID 12537572